# Mismatch repair - Microbacterium sp. HA-8
KEGG pathway mici03430
Organism: Microbacterium sp. HA-8 (Prokaryotes > Bacteria > Actinomycetota > Microbacterium)
Derived from the reference map by orthology, which does not show that the pathway is active here.
Class: Genetic Information Processing > Replication and repair

Genes:
AB2L57_04795: ATP-dependent helicase [K03657; EC 5.6.2.4]
AB2L57_07325: UvrD-helicase domain-containing protein [K03657; EC 5.6.2.4]
AB2L57_07335: ATP-dependent helicase [K03657; EC 5.6.2.4]
xseA (AB2L57_06980): (GenBank) exodeoxyribonuclease VII large subunit [K03601; EC 3.1.11.6]
AB2L57_06975: exodeoxyribonuclease VII small subunit [K03602; EC 3.1.11.6]
AB2L57_01160: single-stranded DNA-binding protein [K03111]
AB2L57_01525: single-stranded DNA-binding protein [K03111]
AB2L57_05985: single-stranded DNA-binding protein [K03111]
ssb (AB2L57_10355): (GenBank) single-stranded DNA-binding protein [K03111]
AB2L57_15665: single-stranded DNA-binding protein [K03111]
AB2L57_17645: single-stranded DNA-binding protein [K03111]
dnaE (AB2L57_08530): (GenBank) DNA polymerase III subunit alpha [K02337; EC 2.7.7.7]
dnaN (AB2L57_00010): (GenBank) DNA polymerase III subunit beta [K02338; EC 2.7.7.7]
AB2L57_14145: DNA polymerase III subunit gamma and tau [K02343; EC 2.7.7.7]
holA (AB2L57_10940): (GenBank) DNA polymerase III subunit delta [K02340; EC 2.7.7.7]
AB2L57_14020: DNA polymerase III subunit delta' [K02341; EC 2.7.7.7]
AB2L57_07020: exonuclease domain-containing protein [K02342; EC 2.7.7.7]
AB2L57_08945: exonuclease domain-containing protein [K02342; EC 2.7.7.7]
ligA (AB2L57_10260): (GenBank) NAD-dependent DNA ligase LigA [K01972; EC 6.5.1.2]
AB2L57_01080: DNA adenine methylase [K06223; EC 2.1.1.72]
